KBase model GCF_001011035.1: Propanoate metabolism
Organism: Streptomyces sp. CNQ-509
7 reactions and 7 genes.
The model file names no subsystems; reactions are grouped by the subsystem or pathway that their identifiers have in BiGG, VMH, KEGG or MetaCyc, so a group may be only a fragment of its pathway.

1. 2-Methyl-3-oxopropanoate:NAD+ oxidoreductase (CoA-propanoylating) (rxn00671_c0), EC 1.2.1.27
   NAD + CoA + 3-Oxo-2-methylpropanoate <-> NADH + CO2 + Propionyl-CoA  (cytosol)
   Genes: AA958_RS10190 and AA958_RS13325

2. propanoyl-CoA:oxaloacetate C-propanoyltransferase (thioester-hydrolysing, 1-carboxyethyl-forming) (rxn00679_c0), EC 2.3.3.5, 4.1.3.31
   H2O + Oxaloacetate + Propionyl-CoA -> CoA + H+ + 2-Methylcitrate  (cytosol)
   Genes: AA958_RS02415

3. propanoyl-CoA:phosphate propanoyltransferase (rxn00670_c0), EC 2.3.1.-, 2.3.1.222, 2.3.1.8
   Phosphate + Propionyl-CoA <-> CoA + Propionyl phosphate  (cytosol)
   Genes: AA958_RS25105

4. ATP:propanoate phosphotransferase (rxn00985_c0), EC 2.7.2.1, 2.7.2.15
   ATP + Propionate <-> ADP + Propionyl phosphate  (cytosol)
   Genes: AA958_RS25100

5. Propanoate:CoA ligase (ADP-forming) (rxn00669_c0), EC 6.2.1.13
   ATP + CoA + Propionate <-> ADP + Phosphate + Propionyl-CoA  (cytosol)
   Genes: AA958_RS14395 and AA958_RS28320

6. ATP:propanoate adenylyltransferase (rxn00986_c0), EC 6.2.1.1, 6.2.1.17
   PPi + Propionyladenylate -> ATP + Propionate  (cytosol)
   Genes: AA958_RS14395 and AA958_RS28320

7. Propionyladenylate:CoA propionyltransferase (rxn00675_c0), EC 6.2.1.1, 6.2.1.17
   CoA + Propionyladenylate -> AMP + H+ + Propionyl-CoA  (cytosol)
   Genes: AA958_RS14395 and AA958_RS28320